Lactobacillus plantarum strain S11T3E (Tjmoutinho/Lactobacillus): Riboflavin metabolism
Organism: Lactiplantibacillus plantarum
8 reactions and 6 genes.
The model file names no subsystems; reactions are grouped by the subsystem or pathway that their identifiers have in BiGG, VMH, KEGG or MetaCyc, so a group may be only a fragment of its pathway.

1. D-ribulose 5-phosphate formate-lyase (L-3,4-dihydroxybutan-2-one 4-phosphate-forming) (rxn05040_c), EC 4.1.99.12
   D-Ribulose5-phosphate → Formate + H+ + 3-4-dihydroxy-2-butanone4-phosphate  (cytosol)
   Genes: 1590_._480_._peg_._3048 and 1590_._480_._peg_._3048

2. 5-amino-6-(D-ribitylamino)uracil butanedionetransferase (rxn03080_c), EC 2.5.1.78
   4--1-D-Ribitylamino-5-aminouracil + 3-4-dihydroxy-2-butanone4-phosphate ⇌ 2 H2O + Phosphate + H+ + 6-7-Dimethyl-8--1-D-ribityllumazine  (cytosol)
   Genes: 1590_._480_._peg_._3050

3. 6,7-Dimethyl-8-(1-D-ribityl)lumazine:6,7-dimethyl-8-(1-D-ribityl)lumazine 2,3-butanediyltransferase (rxn00048_c), EC 2.5.1.9
   H+ + 2 6-7-Dimethyl-8--1-D-ribityllumazine → Riboflavin + 4--1-D-Ribitylamino-5-aminouracil  (cytosol)
   Genes: 1590_._480_._peg_._3047

4. ATP:riboflavin 5'-phosphotransferase (rxn00392_c), EC 2.7.1.26
   ATP + Riboflavin ⇌ ADP + FMN + H+  (cytosol)
   Genes: (1590_._480_._peg_._1719 or 1590_._480_._peg_._2229) and (1590_._480_._peg_._1719 or 1590_._480_._peg_._2229)

5. ATP:FMN adenylyltransferase (rxn00122_c), EC 2.7.7.2
   ATP + FMN → PPi + FAD  (cytosol)
   Genes: (1590_._480_._peg_._1719 or 1590_._480_._peg_._2229) and (1590_._480_._peg_._1719 or 1590_._480_._peg_._2229)

6. GTP 7,8-8,9-dihydrolase (diphosphate-forming) (rxn00300_c), EC 3.5.4.25
   3 H2O + GTP → PPi + Formate + 3 H+ + 2,5-Diamino-6-(5'-phosphoribosylamino)-4-pyrimidineone  (cytosol)
   Genes: 1590_._480_._peg_._3048

7. 2,5-Diamino-6-hydroxy-4-(5-phosphoribosylamino)-pyrimidine 2-aminohydrolase (rxn02475_c), EC 3.5.4.26
   H2O + H+ + 2,5-Diamino-6-(5'-phosphoribosylamino)-4-pyrimidineone → NH3 + 5-Amino-6--5-phosphoribosylaminouracil  (cytosol)
   Genes: 1590_._480_._peg_._3046 and 1590_._480_._peg_._3046

8. 5-amino-6-(5-phosphoribitylamino)uracil:NADP+ 1'-oxidoreductase (rxn02474_c), EC 1.1.1.193
   NADP + 5-Amino-6--5-phosphoribitylaminouracil ⇌ NADPH + H+ + 5-Amino-6--5-phosphoribosylaminouracil  (cytosol)
   Genes: 1590_._480_._peg_._3046 or 1590_._480_._peg_._3046

Genes: 1590_._480_._peg_._3048, 1590_._480_._peg_._1719, 1590_._480_._peg_._2229, 1590_._480_._peg_._3050, 1590_._480_._peg_._3047, 1590_._480_._peg_._3046